formate assimilation into 5,10-methylenetetrahydrofolate in Acutalibacter muris
Subsystem of KB18 (AGStecher/OMM12-Resource), a genome-scale metabolic model of Acutalibacter muris. It holds 3 reactions and 2 genes.

- ATP + Formate + Tetrahydrofolate => ADP + Phosphate + 10-Formyltetrahydrofolate in the cytosol. Formate:tetrahydrofolate ligase (ADP-forming) (EC 6.3.4.3), encoded by QQR30298_1. KEGG R00943; MetaNetX MNXR99672.
- H2O + 5-10-Methenyltetrahydrofolate <=> H+ + 10-Formyltetrahydrofolate in the cytosol. 5,10-Methenyltetrahydrofolate 5-hydrolase(decyclizing) (EC 3.5.4.9), encoded by QQR30290_1. KEGG R01655; MetaNetX MNXR101748.
- NADP + 5-10-Methylenetetrahydrofolate <=> NADPH + 5-10-Methenyltetrahydrofolate in the cytosol. 5,10-methylenetetrahydrofolate:NADP+ oxidoreductase (EC 1.5.1.5), encoded by QQR30290_1. KEGG R01220; MetaNetX MNXR101749.

Genes: QQR30298_1, QQR30290_1